bin37.fa_assembly.RAST.mdl (vicru93/Community-scale-metabolic-modelling-in-AD): Propanoate metabolism
Organism: an organism or community that the file does not name
7 reactions and 12 genes.
The model file names no subsystems; reactions are grouped by the subsystem or pathway that their identifiers have in BiGG, VMH, KEGG or MetaCyc, so a group may be only a fragment of its pathway.

1. (S)-methylmalonyl-CoA carboxy-lyase (propanoyl-CoA-forming), EC 4.1.1.94, 4.1.1.41, 7.2.4.3
   H+ + D-methylmalonyl-CoA → CO2 + Propionyl-CoA  (cytosol)
   Genes: bin37.fa_assembly.RAST.CDS.1559 and bin37.fa_assembly.RAST.CDS.1562 and bin37.fa_assembly.RAST.CDS.1559_mRNA

2. propanoyl-CoA:formate C-propanoyltransferase, EC 2.3.1.54, 2.3.1.-
   Formate + Propionyl-CoA → CoA + 2-Oxobutyrate  (cytosol)

3. 2-oxobutanoate:ferredoxin 2-oxidoreductase (CoA-propanoylating), EC 1.2.7.2, 1.2.7.1
   CoA + 2-Oxobutyrate + 2 Oxidizedferredoxin → CO2 + H+ + Propionyl-CoA + 2 Reducedferredoxin  (cytosol)
   Genes: bin37.fa_assembly.RAST.CDS.308_mRNA and bin37.fa_assembly.RAST.CDS.308

4. 1-aminocyclopropane-1-carboxylate aminohydrolase (isomerizing), EC 4.1.99.4, 3.5.99.7
   NH3 + 2-Oxobutyrate → 1-Aminocyclopropane-1-carboxylate + H2O  (cytosol)

5. glycerone-phosphate phosphate-lyase (methylglyoxal-forming), EC 4.2.3.3
   Glycerone-phosphate → Phosphate + 2-Oxopropanal  (cytosol)
   Genes: bin37.fa_assembly.RAST.CDS.1131 and bin37.fa_assembly.RAST.CDS.1131_mRNA

6. Propane-1,3-diol:NAD+ 1-oxidoreductase, EC 1.1.1.202, 1.1.1.1
   NADH + H+ + Propanal ⇌ NAD + Optal  (cytosol)
   Genes: bin37.fa_assembly.RAST.CDS.2219

7. Acetoacetyl-CoA:acetate CoA-transferase, EC 2.8.3.-, 2.8.3.8
   Acetate + Acetoacetyl-CoA → Acetyl-CoA + Acetoacetate  (cytosol)
   Genes: bin37.fa_assembly.RAST.CDS.1490 and bin37.fa_assembly.RAST.CDS.1499 and bin37.fa_assembly.RAST.CDS.1499_mRNA and bin37.fa_assembly.RAST.CDS.1490_mRNA